One subsystem of 140.38 (emmamglass/ProbioticsAndWomensHealth), a genome-scale metabolic model of Borrelia hermsii: 9 reactions and 11 genes.
The model file names no subsystems; reactions are grouped by the subsystem or pathway that their identifiers have in BiGG, VMH, KEGG or MetaCyc, so a group may be only a fragment of its pathway.
The model names genes by KEGG entries, such as bhr:BH0408. These are probably homologs, not this organism's own genes.

1. Protein-N(pai)-phosphohistidine:sugar N(pai)-phosphotransferase, EC 2.7.1.69
   D-Fructose + Protein N-pros-phosphohistidine <=> D-fructose-1-phosphate + Protein histidine  (cytosol)
   Genes: bhr:BH0408 or bhr:BH0629 or bhd:BHYOB78_10980

2. Fructose-1-Phosphate Kinase, EC 2.7.1.56
   ATP + D-fructose-1-phosphate <=> D-fructose-1,6-bisphosphate + ADP + H+  (cytosol)
   Genes: bhr:BH0630

3. D-Fructose 1-phosphate D-glyceraldehyde-3-phosphate-lyase, EC 4.1.2.13
   D-fructose-1-phosphate <=> D-Glyceraldehyde + Glycerone-phosphate  (cytosol)
   Genes: bhr:BH0445

4. Protein-N(pai)-phosphohistidine:sugar N(pai)-phosphotransferase, EC 2.7.1.69
   D-Mannitol + Protein N-pros-phosphohistidine <=> 1-O-phosphonato-D-mannitol + Protein histidine  (cytosol)
   Genes: dat:HRM2_08670

5. D-Mannose 6-phosphate 1,6-phosphomutase, EC 5.4.2.8
   D-Mannose1-phosphate <=> D-mannose-6-phosphate  (cytosol)
   Genes: bhi:L283_04225

6. D-mannose-6-phosphate aldose-ketose-isomerase, EC 5.3.1.8
   D-mannose-6-phosphate <=> 6-O-phosphonato-beta-D-fructofuranose  (cytosol)
   Genes: bhr:BH0407

7. Diphosphate:Beta-D-Fructose-6-Phosphate 1-Phosphotransferase, EC 2.7.1.90
   6-O-phosphonato-beta-D-fructofuranose + PPi <=> 1,6-di-O-phosphonato-beta-D-fructofuranose + Phosphate + H+  (cytosol)
   Genes: bhr:BH0020

8. D-Allose-6-Phosphate Aldose-Ketose-Isomerase, EC 5.3.1.-
   D-Allose 6-phosphate <=> Allulose 6-phosphate  (cytosol)
   Genes: pcay:FRD00_24375

9. Mannose-1-Phosphate Guanylyltransferase, EC 2.7.7.13
   GTP + D-Mannose1-phosphate => GDP-mannose + PPi  (cytosol)
   Genes: ful:C4N20_04100

Genes: bhr:BH0408, bhr:BH0629, bhd:BHYOB78_10980, bhr:BH0020, dat:HRM2_08670, bhr:BH0630, bhr:BH0407, bhi:L283_04225, pcay:FRD00_24375, ful:C4N20_04100, bhr:BH0445

Subsystem: Fructose and mannose metabolism